One subsystem of Gut microbiome atlas model msp_0047, a genome-scale metabolic model of [Eubacterium] sp. CAG:115 (metagenomic species pangenome msp_0047): 22 reactions.
The model file names no subsystems; reactions are grouped by the subsystem or pathway that their identifiers have in BiGG, VMH, KEGG or MetaCyc, so a group may be only a fragment of its pathway.

1. L-Arginine carboxy-lyase, EC 4.1.1.19
   L-Arginine + H+ => CO2 + Agmatine  (cytosol)

2. Agmatine iminohydrolase, EC 3.5.3.12
   H2O + Agmatine => NH3 + N-Carbamoylputrescine  (cytosol)

3. N-Carbamoylputrescine amidohydrolase, EC 3.5.1.53
   H2O + 2 H+ + N-Carbamoylputrescine => CO2 + NH3 + Putrescine  (cytosol)

4. Acetyl-CoA:alkane-alpha,omega-diamine N-acetyltransferase, EC 2.3.1.57
   Acetyl-CoA + Putrescine => CoA + H+ + N-Acetylputrescine  (cytosol)

5. N2-Acetyl-L-ornithine amidohydrolase, EC 3.5.1.14, 3.5.1.16
   H2O + N-Acetylornithine => Acetate + Ornithine  (cytosol)

6. L-Ornithine carboxy-lyase, EC 4.1.1.17
   Ornithine + H+ => CO2 + Putrescine  (cytosol)

7. Carbamoyl-phosphate:L-ornithine carbamoyltransferase, EC 2.1.3.3
   Ornithine + Carbamoylphosphate => Phosphate + 2 H+ + Citrulline  (cytosol)

8. N2-Acetyl-L-ornithine:L-glutamate N-acetyltransferase, EC 2.3.1.35
   L-Glutamate + N-Acetylornithine <=> Ornithine + N-Acetyl-L-glutamate  (cytosol)

9. ATP:N-acetyl-L-glutamate 5-phosphotransferase, EC 2.7.2.8
   ATP + H+ + N-Acetyl-L-glutamate <=> ADP + n-acetylglutamyl-phosphate  (cytosol)

10. N-Acetyl-L-glutamate-5-semialdehyde:NADP+ 5-oxidoreductase, EC 1.2.1.38
   NADP + Phosphate + 2-Acetamido-5-oxopentanoate <=> NADPH + n-acetylglutamyl-phosphate  (cytosol)

11. Urea:carbon-dioxide ligase (ADP-forming), EC 6.3.4.6
   ATP + Urea + H2CO3 => ADP + Phosphate + H+ + Allophanate  (cytosol)

12. L-Proline:NAD+ 5-oxidoreductase, EC 1.5.1.2
   NAD + L-Proline <=> NADH + H+ + 1-Pyrroline-5-carboxylate  (cytosol)

13. L-Proline:NADP+ 5-oxidoreductase, EC 1.5.1.2
   NADP + L-Proline <=> NADPH + H+ + 1-Pyrroline-5-carboxylate  (cytosol)

14. alpha-Aminobutyryl histidine hydrolase, EC 3.4.13.3
   H2O + Homocarnosine <=> L-Histidine + GABA  (cytosol)

15. N2-Acetyl-L-ornithine:2-oxoglutarate aminotransferase, EC 2.6.1.11
   2-Oxoglutarate + N-Acetylornithine <=> L-Glutamate + 2-Acetamido-5-oxopentanoate  (cytosol)

16. ATP:L-glutamate 5-phosphotransferase, EC 2.7.2.11
   ATP + L-Glutamate + H+ <=> ADP + L-Glutamyl 5-phosphate  (cytosol)

17. L-Glutamate-5-semialdehyde:NADP+ 5-oxidoreductase (phosphorylationg), EC 1.2.1.41
   NADP + Phosphate + L-Glutamate5-semialdehyde <=> NADPH + L-Glutamyl 5-phosphate  (cytosol)

18. Acetyl-CoA:L-glutamate N-acetyltransferase, EC 2.3.1.1
   Acetyl-CoA + L-Glutamate => CoA + H+ + N-Acetyl-L-glutamate  (cytosol)

19. Creatinine iminohydrolase, EC 3.5.4.21
   H2O + H+ + Creatinine => NH3 + N-Methylhydantoin  (cytosol)

20. 4-Guanidinobutanamide amidohydrolase, EC 3.5.1.4
   H2O + 4-Guanidinobutanamide => NH3 + 4-Guanidinobutanoate  (cytosol)

21. trans-4-Hydroxy-L-proline:NAD+ 5-oxidoreductase, EC 1.5.1.2, 1.5.1.12
   NAD + trans-4-Hydroxy-L-proline <=> NADH + H+ + 3-Hydroxy-L-1-pyrroline-5-carboxylate  (cytosol)

22. trans-4-Hydroxy-L-proline:NADP+ 5-oxidoreductase, EC 1.5.1.2, 1.5.1.12
   NADP + trans-4-Hydroxy-L-proline <=> NADPH + H+ + 3-Hydroxy-L-1-pyrroline-5-carboxylate  (cytosol)

Subsystem: Arginine and proline metabolism